One subsystem of Burkholderia cepacia R1808 SEED model (ModelSEED/ProjectNotebooks), a genome-scale metabolic model of Burkholderia cepacia: 5 reactions and 6 genes.

reaction | equation | compartment | EC | gene rule | PMID
D-Glyceraldehyde-3-phosphate:NAD+ oxidoreductase(phosphorylating) | NAD + Phosphate + Glyceraldehyde3-phosphate <-> NADH + 1,3-Bisphospho-D-glycerate | cytosol | 1.2.1.12 | peg.3725 | -
ATP:3-phospho-D-glycerate 1-phosphotransferase | ATP + H+ + 3-Phosphoglycerate <-> ADP + 1,3-Bisphospho-D-glycerate | cytosol | 2.7.2.3 | peg.5112 | -
2-Phospho-D-glycerate hydro-lyase | 2-Phospho-D-glycerate <-> H2O + Phosphoenolpyruvate | cytosol | 4.2.1.11 | peg.6130 | -
D-Fructose-1,6-bisphosphate 1-phosphohydrolase | H2O + D-fructose-1,6-bisphosphate -> Phosphate + H+ + D-fructose-6-phosphate | cytosol | 3.1.3.11 | peg.2599 | -
2-Phospho-D-glycerate 2,3-phosphomutase | 2-Phospho-D-glycerate <-> 3-Phosphoglycerate | cytosol | 5.4.2.1 | peg.3765 or peg.4051 | -

Subsystem: Glycolysis and Gluconeogenesis